Bacillus_amyloliquefaciens_strain_ONU_553_SEED_model (emmamglass/reconstructor): D-Alanine metabolism
Organism: Bacillus amyloliquefaciens
3 reactions and 3 genes.
The model file names no subsystems; reactions are grouped by the subsystem or pathway that their identifiers have in BiGG, VMH, KEGG or MetaCyc, so a group may be only a fragment of its pathway.

1. alanine racemase, EC 5.1.1.1
   L-Alanine <-> D-Alanine  (cytosol_0)
   Genes: fig|1390.556.peg.469 or fig|1390.556.peg.2354

2. D-Alanine:2-oxoglutarate aminotransferase, EC 2.6.1.21
   2-Oxoglutarate + D-Alanine <-> Pyruvate + D-Glutamate  (cytosol_0)
   Genes: fig|1390.556.peg.1016

3. D-AlanineD-Alanine ligase (ADP-forming), EC 6.3.2.4
   ATP + 2 D-Alanine -> ADP + Ala-Ala + Phosphate + H+  (cytosol_0)
   Genes: unknown gene

Genes: fig|1390.556.peg.1016, fig|1390.556.peg.469, fig|1390.556.peg.2354